Human_S_4_DEF (opencobra/cobratoolbox): Alanine and Aspartate Metabolism
Organism: Homo sapiens
12 reactions.

1. Alanine---glyoxylate aminotransferase, EC 2.6.1.44
   ala-L(m) + Glyoxylate -> Glycine + Pyruvate  (mitochondrion)

2. Alanine---glyoxylate aminotransferase, glyoxysome, EC 2.6.1.44
   ala-L(x) + Glyoxylate -> Glycine + Pyruvate  (peroxisome)

3. Alanine racemase, EC 5.1.1.1
   ala-L(c) <-> ala-D(c)  (cytosol)

4. L-asparaginase (mitochondrial), EC 3.5.1.1, 3.5.1.38, 3.5.5.4
   asn-L(m) + H2O -> asp-L(m) + Ammonium  (mitochondrion)

5. Aspartate N-acetyltransferase, mitochondrial, EC 2.3.1.17
   Acetyl-CoA + asp-L(m) -> N-Acetyl-L-aspartate + CoA + H+  (mitochondrion)

6. Aspartate transaminase, EC 2.6.1.1
   2-Oxoglutarate + asp-L(m) <-> glu-L(m) + Oxaloacetate  (mitochondrion)

7. D-aspartate oxidase, peroxisomal, EC 1.4.3.1, 1.4.3.15
   asp-D(x) + H2O + O2 -> Hydrogen peroxide + Ammonium + Oxaloacetate  (peroxisome)

8. N-Acetyl-L-aspartate amidohydrolase, EC 3.5.1.14, 3.5.1.15
   N-Acetyl-L-aspartate + H2O -> Acetate + asp-L(c)  (cytosol)

9. Argininosuccinate synthase, EC 6.3.4.5
   asp-L(c) + ATP + citr-L(c) -> AMP + N(omega)-(L-Arginino)succinate + H+ + Diphosphate  (cytosol)

10. Argininosuccinate lyase, EC 4.3.2.1
   N(omega)-(L-Arginino)succinate <-> arg-L(c) + Fumarate  (cytosol)

11. Asparagine synthase (glutamine-hydrolysing), EC 6.3.5.4
   asp-L(c) + ATP + gln-L(c) + H2O -> AMP + asn-L(c) + glu-L(c) + H+ + Diphosphate  (cytosol)

12. Aspartate transaminase, EC 2.6.1.1
   2-Oxoglutarate + asp-L(c) <-> glu-L(c) + Oxaloacetate  (cytosol)